# Fatty acid metabolism - Acinonyx jubatus (cheetah) (part 2 of 2)
KEGG pathway aju01212
Organism: Acinonyx jubatus (cheetah) (Eukaryotes > Animals > Mammals > Carnivora)
The steps and any description are KEGG's general ones. This genome's genes are matched to them by orthology.

## beta-Oxidation (module M00087, complete in this genome)
25. Butanoyl-CoA <=> Crotonoyl-CoA. Butanoyl-CoA + FAD <=> FADH2 + Crotonoyl-CoA (R01175, EC 1.3.3.6, 1.3.8.1, 1.3.8.7). Catalysed by acyl-CoA oxidase: ACOX3, ACOX1; butyryl-CoA dehydrogenase: ACADS; acyl-CoA dehydrogenase: ACADM; short-chain 2-methylacyl-CoA dehydrogenase: ACADSB.
26. Crotonoyl-CoA <=> (S)-3-Hydroxybutanoyl-CoA. (S)-3-Hydroxybutanoyl-CoA <=> Crotonoyl-CoA + H2O (R03026, EC 4.2.1.17). Catalysed by enoyl-CoA hydratase: ECHS1; enoyl-CoA hydratase / 3-hydroxyacyl-CoA dehydrogenase / 3,2-trans-enoyl-CoA isomerase: EHHADH; enoyl-CoA hydratase / long-chain 3-hydroxyacyl-CoA dehydrogenase: HADHA.
27. (S)-3-Hydroxybutanoyl-CoA <=> Acetoacetyl-CoA. (S)-3-Hydroxybutanoyl-CoA + NAD+ <=> Acetoacetyl-CoA + NADH + H+ (R01975, EC 1.1.1.35). Catalysed by 3-hydroxyacyl-CoA dehydrogenase: HADH; enoyl-CoA hydratase / 3-hydroxyacyl-CoA dehydrogenase / 3,2-trans-enoyl-CoA isomerase: EHHADH.
28. Acetoacetyl-CoA <=> Acetyl-CoA. 2 Acetyl-CoA <=> CoA + Acetoacetyl-CoA (R00238, EC 2.3.1.16, 2.3.1.9). Catalysed by acetyl-CoA C-acetyltransferase: ACAT2, ACAT1; acetyl-CoA acyltransferase 2: ACAA2; acetyl-CoA acyltransferase: HADHB; acetyl-CoA acyltransferase 1: ACAA1.

## Fatty acid elongation in mitochondria (module M00085, complete in this genome)
1. Acyl-CoA + Acetyl-CoA => 3-Oxoacyl-CoA. Acyl-CoA + Acetyl-CoA <=> CoA + 3-Oxoacyl-CoA (R00391, EC 2.3.1.16). Catalysed by acetyl-CoA acyltransferase 2: ACAA2; acetyl-CoA acyltransferase: HADHB.
2. 3-Oxoacyl-CoA => (3S)-3-Hydroxyacyl-CoA. (3S)-3-Hydroxyacyl-CoA + NAD+ <=> 3-Oxoacyl-CoA + NADH + H+ (R01778, EC 1.1.1.211, 1.1.1.35). Catalysed by 3-hydroxyacyl-CoA dehydrogenase: HADH; enoyl-CoA hydratase / long-chain 3-hydroxyacyl-CoA dehydrogenase: HADHA.
3. (3S)-3-Hydroxyacyl-CoA => trans-2,3-Dehydroacyl-CoA. (3S)-3-Hydroxyacyl-CoA <=> trans-2,3-Dehydroacyl-CoA + H2O (R02685, EC 4.2.1.17). Catalysed by enoyl-CoA hydratase: ECHS1; enoyl-CoA hydratase / long-chain 3-hydroxyacyl-CoA dehydrogenase: HADHA.
4. trans-2,3-Dehydroacyl-CoA => Acyl-CoA. Acyl-CoA + NADP+ <=> trans-2,3-Dehydroacyl-CoA + NADPH + H+ (R07162, EC 1.3.1.38). Catalysed by mitochondrial enoyl-[acyl-carrier protein] reductase / trans-2-enoyl-CoA reductase: MECR.
5. From the substrate of step 1: Butanoyl-CoA + Acetyl-CoA <=> 3-Oxohexanoyl-CoA. Reaction R01177 (ACAT2, ACAT1, ACAA2, HADHB, ACAA1), as in step 24 of module M00087.
6. 3-Oxohexanoyl-CoA <=> (S)-Hydroxyhexanoyl-CoA. Reaction R04748 (HADH, EHHADH, HADHA), as in step 23 of module M00087.
7. (S)-Hydroxyhexanoyl-CoA <=> trans-Hex-2-enoyl-CoA. Reaction R04749 (ECHS1, EHHADH, HADHA), as in step 22 of module M00087.
8. trans-Hex-2-enoyl-CoA => Hexanoyl-CoA. trans-Hex-2-enoyl-CoA + NADPH + H+ <=> Hexanoyl-CoA + NADP+ (R06985, EC 1.3.1.38). Catalysed by mitochondrial enoyl-[acyl-carrier protein] reductase / trans-2-enoyl-CoA reductase: MECR.
9. Hexanoyl-CoA + Acetyl-CoA <=> 3-Oxooctanoyl-CoA. Reaction R04747 (ACAA2, HADHB, ACAA1), as in step 20 of module M00087.
10. 3-Oxooctanoyl-CoA <=> (S)-3-Hydroxyoctanoyl-CoA. Reaction R04745 (HADH, EHHADH, HADHA), as in step 19 of module M00087.
11. (S)-3-Hydroxyoctanoyl-CoA <=> trans-Oct-2-enoyl-CoA. Reaction R04746 (ECHS1, EHHADH, HADHA), as in step 18 of module M00087.
12. trans-Oct-2-enoyl-CoA => Octanoyl-CoA. Octanoyl-CoA + NADP+ <=> trans-Oct-2-enoyl-CoA + NADPH + H+ (R03776, EC 1.3.1.38). Catalysed by mitochondrial enoyl-[acyl-carrier protein] reductase / trans-2-enoyl-CoA reductase: MECR.
13. Octanoyl-CoA + Acetyl-CoA <=> 3-Oxodecanoyl-CoA. Reaction R03778 (ACAA2, HADHB, ACAA1), as in step 16 of module M00087.
14. 3-Oxodecanoyl-CoA <=> (S)-Hydroxydecanoyl-CoA. Reaction R04743 (HADH, EHHADH, HADHA), as in step 15 of module M00087.
15. (S)-Hydroxydecanoyl-CoA <=> trans-Dec-2-enoyl-CoA. Reaction R04744 (ECHS1, EHHADH, HADHA), as in step 14 of module M00087.
16. trans-Dec-2-enoyl-CoA => Decanoyl-CoA. Decanoyl-CoA + NADP+ <=> trans-Dec-2-enoyl-CoA + NADPH + H+ (R04753, EC 1.3.1.38). Catalysed by mitochondrial enoyl-[acyl-carrier protein] reductase / trans-2-enoyl-CoA reductase: MECR.
17. Decanoyl-CoA + Acetyl-CoA <=> 3-Oxododecanoyl-CoA. Reaction R04742 (ACAA2, HADHB, ACAA1), as in step 12 of module M00087.
18. 3-Oxododecanoyl-CoA <=> (S)-3-Hydroxydodecanoyl-CoA. Reaction R04741 (HADH, EHHADH, HADHA), as in step 11 of module M00087.
19. (S)-3-Hydroxydodecanoyl-CoA <=> 2-trans-Dodecenoyl-CoA. Reaction R04170 (ECHS1, EHHADH, HADHA), as in step 10 of module M00087.
20. 2-trans-Dodecenoyl-CoA => Lauroyl-CoA. Lauroyl-CoA + NADP+ <=> 2-trans-Dodecenoyl-CoA + NADPH + H+ (R03856, EC 1.3.1.38). Catalysed by mitochondrial enoyl-[acyl-carrier protein] reductase / trans-2-enoyl-CoA reductase: MECR.
21. Lauroyl-CoA + Acetyl-CoA <=> 3-Oxotetradecanoyl-CoA. Reaction R03858 (ACAA2, HADHB, ACAA1), as in step 8 of module M00087.
22. 3-Oxotetradecanoyl-CoA <=> (S)-3-Hydroxytetradecanoyl-CoA. Reaction R04739 (HADH, EHHADH, HADHA), as in step 7 of module M00087.
23. (S)-3-Hydroxytetradecanoyl-CoA <=> trans-Tetradec-2-enoyl-CoA. Reaction R04740 (ECHS1, EHHADH, HADHA), as in step 6 of module M00087.
24. trans-Tetradec-2-enoyl-CoA => Tetradecanoyl-CoA. Tetradecanoyl-CoA + NADP+ <=> trans-Tetradec-2-enoyl-CoA + NADPH + H+ (R03989, EC 1.3.1.38). Catalysed by mitochondrial enoyl-[acyl-carrier protein] reductase / trans-2-enoyl-CoA reductase: MECR.
25. Tetradecanoyl-CoA + Acetyl-CoA <=> 3-Oxopalmitoyl-CoA. Reaction R03991 (ACAA2, HADHB, ACAA1), as in step 4 of module M00087.
26. 3-Oxopalmitoyl-CoA <=> (S)-3-Hydroxyhexadecanoyl-CoA. Reaction R04737 (HADH, EHHADH, HADHA), as in step 3 of module M00087.
27. (S)-3-Hydroxyhexadecanoyl-CoA <=> trans-Hexadec-2-enoyl-CoA. Reaction R04738 (ECHS1, EHHADH, HADHA), as in step 2 of module M00087.
28. trans-Hexadec-2-enoyl-CoA => Palmitoyl-CoA. Palmitoyl-CoA + NADP+ <=> trans-Hexadec-2-enoyl-CoA + NADPH + H+ (R01278, EC 1.3.1.38). Catalysed by mitochondrial enoyl-[acyl-carrier protein] reductase / trans-2-enoyl-CoA reductase: MECR.

## beta-Oxidation, peroxisome, VLCFA (module M00861, complete in this genome)
1. (6Z,9Z,12Z,15Z,18Z,21Z)-Tetracosahexaenoyl-CoA => (2E,6Z,9Z,12Z,15Z,18Z,21Z)-Tetracosaheptaenoyl-CoA. (6Z,9Z,12Z,15Z,18Z,21Z)-Tetracosahexaenoyl-CoA + Oxygen <=> (2E,6Z,9Z,12Z,15Z,18Z,21Z)-Tetracosaheptaenoyl-CoA + Hydrogen peroxide (R07934, EC 1.3.3.6). Catalysed by acyl-CoA oxidase: ACOX3, ACOX1.
2. (2E,6Z,9Z,12Z,15Z,18Z,21Z)-Tetracosaheptaenoyl-CoA => (3R,6Z,9Z,12Z,15Z,18Z,21Z)-3-Hydroxytetracosahexaenoyl-CoA. (3R,6Z,9Z,12Z,15Z,18Z,21Z)-3-Hydroxytetracosahexaenoyl-CoA <=> (2E,6Z,9Z,12Z,15Z,18Z,21Z)-Tetracosaheptaenoyl-CoA + H2O (R07935, EC 4.2.1.119). Catalysed by (3R)-3-hydroxyacyl-CoA dehydrogenase / 3a,7a,12a-trihydroxy-5b-cholest-24-enoyl-CoA hydratase / enoyl-CoA hydratase 2: HSD17B4 (106975089).
3. (3R,6Z,9Z,12Z,15Z,18Z,21Z)-3-Hydroxytetracosahexaenoyl-CoA => (6Z,9Z,12Z,15Z,18Z,21Z)-3-Oxotetracosahexaenoyl-CoA. (3R,6Z,9Z,12Z,15Z,18Z,21Z)-3-Hydroxytetracosahexaenoyl-CoA + NAD+ <=> (6Z,9Z,12Z,15Z,18Z,21Z)-3-Oxotetracosahexaenoyl-CoA + NADH + H+ (R07936, EC 1.1.1.-). Catalysed by (3R)-3-hydroxyacyl-CoA dehydrogenase / 3a,7a,12a-trihydroxy-5b-cholest-24-enoyl-CoA hydratase / enoyl-CoA hydratase 2: HSD17B4.
4. (6Z,9Z,12Z,15Z,18Z,21Z)-3-Oxotetracosahexaenoyl-CoA => (4Z,7Z,10Z,13Z,16Z,19Z)-Docosahexaenoyl-CoA. (4Z,7Z,10Z,13Z,16Z,19Z)-Docosahexaenoyl-CoA + Acetyl-CoA <=> CoA + (6Z,9Z,12Z,15Z,18Z,21Z)-3-Oxotetracosahexaenoyl-CoA (R07937, EC 2.3.1.16, 2.3.1.176). Catalysed by acetyl-CoA acyltransferase 1: ACAA1; sterol carrier protein 2: SCP2 (106987886).
5. New starting compound: (6Z,9Z,12Z,15Z,18Z)-Tetracosapentaenoyl-CoA => (2E,6Z,9Z,12Z,15Z,18Z)-Tetracosahexaenoyl-CoA. (6Z,9Z,12Z,15Z,18Z)-Tetracosapentaenoyl-CoA + Oxygen <=> (2E,6Z,9Z,12Z,15Z,18Z)-Tetracosahexaenoyl-CoA + Hydrogen peroxide (R07950, EC 1.3.3.6). Catalysed by acyl-CoA oxidase: ACOX3, ACOX1.
6. (2E,6Z,9Z,12Z,15Z,18Z)-Tetracosahexaenoyl-CoA => (3R,6Z,9Z,12Z,15Z,18Z)-3-Hydroxytetracosapentaenoyl-CoA. (3R,6Z,9Z,12Z,15Z,18Z)-3-Hydroxytetracosapentaenoyl-CoA <=> (2E,6Z,9Z,12Z,15Z,18Z)-Tetracosahexaenoyl-CoA + H2O (R07951, EC 4.2.1.119). Catalysed by (3R)-3-hydroxyacyl-CoA dehydrogenase / 3a,7a,12a-trihydroxy-5b-cholest-24-enoyl-CoA hydratase / enoyl-CoA hydratase 2: HSD17B4.
7. (3R,6Z,9Z,12Z,15Z,18Z)-3-Hydroxytetracosapentaenoyl-CoA => (6Z,9Z,12Z,15Z,18Z)-3-Oxotetracosapentaenoyl-CoA. (3R,6Z,9Z,12Z,15Z,18Z)-3-Hydroxytetracosapentaenoyl-CoA + NAD+ <=> (6Z,9Z,12Z,15Z,18Z)-3-Oxotetracosapentaenoyl-CoA + NADH + H+ (R07952, EC 1.1.1.-). Catalysed by (3R)-3-hydroxyacyl-CoA dehydrogenase / 3a,7a,12a-trihydroxy-5b-cholest-24-enoyl-CoA hydratase / enoyl-CoA hydratase 2: HSD17B4.
8. (6Z,9Z,12Z,15Z,18Z)-3-Oxotetracosapentaenoyl-CoA => (4Z,7Z,10Z,13Z,16Z)-Docosapentaenoyl-CoA. (4Z,7Z,10Z,13Z,16Z)-Docosapentaenoyl-CoA + Acetyl-CoA <=> CoA + (6Z,9Z,12Z,15Z,18Z)-3-Oxotetracosapentaenoyl-CoA (R07953, EC 2.3.1.16, 2.3.1.176). Catalysed by acetyl-CoA acyltransferase 1: ACAA1; sterol carrier protein 2: SCP2.

## Fatty acid biosynthesis, initiation (module M00082, complete in this genome)
1. Acetyl-CoA => Malonyl-CoA. ATP + Acetyl-CoA + HCO3- <=> ADP + Orthophosphate + Malonyl-CoA (R00742, EC 6.4.1.2). Catalysed by acetyl-CoA carboxylase / biotin carboxylase 1: ACACA (106980419).
2. Malonyl-CoA => Malonyl-[acyl-carrier protein]. Malonyl-CoA + Acyl-carrier protein <=> CoA + Malonyl-[acyl-carrier protein] (R01626, EC 2.3.1.39, 2.3.1.85). Catalysed by [acyl-carrier-protein] S-malonyltransferase: MCAT (106967298); fatty acid synthase, animal type: FASN.
3. From the substrate of step 1: Acetyl-CoA => Acetyl-[acyl-carrier protein]. Acetyl-CoA + Acyl-carrier protein <=> CoA + Acetyl-[acyl-carrier protein] (R01624, EC 2.3.1.85). Catalysed by fatty acid synthase, animal type: FASN.
4. Acetyl-[acyl-carrier protein] + Malonyl-[acyl-carrier protein] => Acetoacetyl-[acp]. Reaction R04355 (FASN, OXSM), as in step 1 of module M00083.

## Further reactions
- Hexadecanoic acid => Palmitoyl-CoA. ATP + Hexadecanoic acid + CoA <=> AMP + Palmitoyl-CoA + Diphosphate (R01280, EC 6.2.1.3). Catalysed by long-chain-fatty-acid---CoA ligase: ACSL6 (106970715), ACSL4 (106973154), ACSL3 (106975910), ACSL1 (106979331), ACSL5 (106984757); long-chain-fatty-acid---CoA ligase: 106975481, 106975483, ACSBG1 (106988492).
- Hexadecanoyl-[acp] => Hexadecanoic acid. Hexadecanoyl-[acp] + H2O <=> Acyl-carrier protein + Hexadecanoic acid (R01706, EC 2.3.1.85). Catalysed by fatty acid synthase, animal type: FASN.
- Hexadecanoyl-[acp] => 3-Oxostearoyl-[acp]. Hexadecanoyl-[acp] + Malonyl-[acyl-carrier protein] <=> 3-Oxostearoyl-[acp] + Acyl-carrier protein + CO2 (R07762, EC 2.3.1.179, 2.3.1.199). Catalysed by 3-oxoacyl-[acyl-carrier-protein] synthase II: OXSM; elongation of very long chain fatty acids protein 6: ELOVL6 (106983659).
- Palmitoyl-CoA => Hexadecanoic acid. Palmitoyl-CoA + H2O <=> CoA + Hexadecanoic acid (R01274, EC 3.1.2.22). Catalysed by palmitoyl-protein thioesterase: PPT2 (106983473), PPT1 (106988413).
- Palmitoyl-CoA => 3-Oxostearoyl-CoA. Malonyl-CoA + Palmitoyl-CoA <=> 3-Oxostearoyl-CoA + CoA + CO2 (R07758, EC 2.3.1.199). Catalysed by elongation of very long chain fatty acids protein 6: ELOVL6.
- 3-Oxostearoyl-CoA => 3-Hydroxyoctadecanoyl-CoA. 3-Oxostearoyl-CoA + NADPH + H+ <=> 3-Hydroxyoctadecanoyl-CoA + NADP+ (R07759, EC 1.1.1.330). Catalysed by 17beta-estradiol 17-dehydrogenase / very-long-chain 3-oxoacyl-CoA reductase: HSD17B12 (106978054).
- 3-Hydroxyoctadecanoyl-CoA => (2E)-Octadecenoyl-CoA. 3-Hydroxyoctadecanoyl-CoA <=> (2E)-Octadecenoyl-CoA + H2O (R07760, EC 4.2.1.134). Catalysed by very-long-chain (3R)-3-hydroxyacyl-CoA dehydratase: HACD4 (106971054), HACD1 (106979880), HACD3 (106980190), HACD2 (106984070).
- (2E)-Octadecenoyl-CoA => Stearoyl-CoA. (2E)-Octadecenoyl-CoA + NADPH + H+ <=> Stearoyl-CoA + NADP+ (R07761, EC 1.3.1.93). Catalysed by very-long-chain enoyl-CoA reductase: TECR (106986213).
- Links Stearoyl-CoA and Oleoyl-CoA. Stearoyl-CoA + 2 Ferrocytochrome b5 + Oxygen + 2 H+ <=> Oleoyl-CoA + 2 Ferricytochrome b5 + 2 H2O (R02222, EC 1.14.19.1). Catalysed by stearoyl-CoA desaturase (Delta-9 desaturase): SCD (106966865), SCD5 (106971276).
- Linoleoyl-CoA => gamma-Linolenoyl-CoA. Linoleoyl-CoA + 2 Ferrocytochrome b5 + Oxygen + 2 H+ <=> gamma-Linolenoyl-CoA + 2 Ferricytochrome b5 + 2 H2O (R03814, EC 1.14.19.3). Catalysed by acyl-CoA 6-desaturase (Delta-6 desaturase): FADS2 (106986967), 106988351.
- (9Z,12Z,15Z)-Octadecatrienoyl-CoA => (6Z,9Z,12Z,15Z)-Octadecatetraenoyl-CoA. (9Z,12Z,15Z)-Octadecatrienoyl-CoA + 2 Ferrocytochrome b5 + Oxygen + 2 H+ <=> (6Z,9Z,12Z,15Z)-Octadecatetraenoyl-CoA + 2 Ferricytochrome b5 + 2 H2O (R07933, EC 1.14.19.3). Catalysed by acyl-CoA 6-desaturase (Delta-6 desaturase): FADS2, 106988351.
- Oleoyl-CoA => (6Z,9Z)-Octadecadienoyl-CoA. Oleoyl-CoA + 2 Ferrocytochrome b5 + Oxygen + 2 H+ <=> (6Z,9Z)-Octadecadienoyl-CoA + 2 Ferricytochrome b5 + 2 H2O (R12167, EC 1.14.19.3). Catalysed by acyl-CoA 6-desaturase (Delta-6 desaturase): FADS2, 106988351.
- L-Palmitoylcarnitine => Palmitoyl-CoA. Palmitoyl-CoA + L-Carnitine <=> CoA + L-Palmitoylcarnitine (R01923, EC 2.3.1.21). Catalysed by carnitine O-palmitoyltransferase 1, liver isoform: CPT1A (106971087); carnitine O-palmitoyltransferase 2: CPT2 (106975005); carnitine O-palmitoyltransferase 1, muscle isoform: CPT1B (106987645); carnitine O-palmitoyltransferase 1, brain isoform: CPT1C (106983111).
- (9Z,12Z,15Z,18Z,21Z)-Tetracosapentaenoyl-CoA => (6Z,9Z,12Z,15Z,18Z,21Z)-Tetracosahexaenoyl-CoA. (9Z,12Z,15Z,18Z,21Z)-Tetracosapentaenoyl-CoA + 2 Ferrocytochrome b5 + Oxygen + 2 H+ <=> (6Z,9Z,12Z,15Z,18Z,21Z)-Tetracosahexaenoyl-CoA + 2 Ferricytochrome b5 + 2 H2O (R11110, EC 1.14.19.3). Catalysed by acyl-CoA 6-desaturase (Delta-6 desaturase): FADS2, 106988351.
- (9Z,12Z,15Z,18Z)-Tetracosatetraenoyl-CoA => (6Z,9Z,12Z,15Z,18Z)-Tetracosapentaenoyl-CoA. (9Z,12Z,15Z,18Z)-Tetracosatetraenoyl-CoA + 2 Ferrocytochrome b5 + Oxygen + 2 H+ <=> (6Z,9Z,12Z,15Z,18Z)-Tetracosapentaenoyl-CoA + 2 Ferricytochrome b5 + 2 H2O (R11111, EC 1.14.19.3). Catalysed by acyl-CoA 6-desaturase (Delta-6 desaturase): FADS2, 106988351.
- Icosenoyl-CoA => (8Z,11Z)-Icosadienoyl-CoA. Icosenoyl-CoA + 2 Ferrocytochrome b5 + Oxygen + 2 H+ <=> (8Z,11Z)-Icosadienoyl-CoA + 2 Ferricytochrome b5 + 2 H2O (R12168, EC 1.14.19.3). Catalysed by acyl-CoA 6-desaturase (Delta-6 desaturase): FADS2, 106988351.
- (8Z,11Z)-Icosadienoyl-CoA => (5Z,8Z,11Z)-Icosatrienoyl-CoA. (8Z,11Z)-Icosadienoyl-CoA + 2 Ferrocytochrome b5 + Oxygen + 2 H+ <=> (5Z,8Z,11Z)-Icosatrienoyl-CoA + 2 Ferricytochrome b5 + 2 H2O (R12169, EC 1.14.19.44). Catalysed by acyl-CoA (8-3)-desaturase (Delta-5 desaturase): FADS1 (106986968).
- (11Z,14Z,17Z)-Icosatrienoyl-CoA => (8Z,11Z,14Z,17Z)-Icosatetraenoyl-CoA. (11Z,14Z,17Z)-Icosatrienoyl-CoA + 2 Ferrocytochrome b5 + Oxygen + 2 H+ <=> (8Z,11Z,14Z,17Z)-Icosatetraenoyl-CoA + 2 Ferricytochrome b5 + 2 H2O (R12170, EC 1.14.19.3). Catalysed by acyl-CoA 6-desaturase (Delta-6 desaturase): FADS2, 106988351.
- (8Z,11Z,14Z,17Z)-Icosatetraenoyl-CoA => (5Z,8Z,11Z,14Z,17Z)-Icosapentaenoyl-CoA. (8Z,11Z,14Z,17Z)-Icosatetraenoyl-CoA + 2 Ferrocytochrome b5 + Oxygen + 2 H+ <=> (5Z,8Z,11Z,14Z,17Z)-Icosapentaenoyl-CoA + 2 Ferricytochrome b5 + 2 H2O (R11060, EC 1.14.19.44). Catalysed by acyl-CoA (8-3)-desaturase (Delta-5 desaturase): FADS1.
- (11Z,14Z)-Icosadienoyl-CoA => 8,11,14-Eicosatrienoyl-CoA. (11Z,14Z)-Icosadienoyl-CoA + 2 Ferrocytochrome b5 + Oxygen + 2 H+ <=> 8,11,14-Eicosatrienoyl-CoA + 2 Ferricytochrome b5 + 2 H2O (R12171, EC 1.14.19.3). Catalysed by acyl-CoA 6-desaturase (Delta-6 desaturase): FADS2, 106988351.
- 8,11,14-Eicosatrienoyl-CoA => Arachidonyl-CoA. 8,11,14-Eicosatrienoyl-CoA + 2 Ferrocytochrome b5 + Oxygen + 2 H+ <=> Arachidonyl-CoA + 2 Ferricytochrome b5 + 2 H2O (R11059, EC 1.14.19.44). Catalysed by acyl-CoA (8-3)-desaturase (Delta-5 desaturase): FADS1.
- Malonate => Malonyl-CoA. ATP + Malonate + CoA <=> AMP + Diphosphate + Malonyl-CoA (R12300, EC 6.2.1.76, 6.2.1.-). Catalysed by malonyl-CoA/methylmalonyl-CoA synthetase: ACSF3 (106973497).

## Other genes on the map
- ELOVL2 (106972032): elongation of very long chain fatty acids protein 2 isoform X1 [K10205; EC 2.3.1.199]
- ELOVL5 (106973074): elongation of very long chain fatty acids protein 5 [K10244; EC 2.3.1.199]
- ELOVL1 (106970211): elongation of very long chain fatty acids protein 1 [K10247; EC 2.3.1.199]
- ELOVL3 (106966965): elongation of very long chain fatty acids protein 3 [K10248; EC 2.3.1.199]
- ELOVL4 (106976574): elongation of very long chain fatty acids protein 4 [K10249; EC 2.3.1.199]
- ELOVL7 (106976394): elongation of very long chain fatty acids protein 7 isoform X1 [K10250; EC 2.3.1.199]
- HSD17B8 (106976117): (3R)-3-hydroxyacyl-CoA dehydrogenase [K13370; EC 1.1.1.62, 1.1.1.239]

## Modules complete in this genome
- beta-Oxidation, acyl-CoA synthesis (M00086)
- Fatty acid elongation in endoplasmic reticulum (M00415)
- Fatty acid biosynthesis, initiation (M00082)
- Fatty acid biosynthesis, elongation (M00083)
- Fatty acid elongation in mitochondria (M00085)
- beta-Oxidation (M00087)
- beta-Oxidation, peroxisome, VLCFA (M00861)
- Fatty acid biosynthesis in mitochondria, animals (M00873)
